One subsystem of ecModel (SysBioChalmers/EnzymeConstrained_humanModels), a genome-scale metabolic model of Homo sapiens: 790 reactions and 31 genes (part 2 of 4).

210. (No3)
   2.0276e-07 prot_P09211 [extracellular] + pmet_HMR_2106 [cytosol] → 2-hydroxy-17beta-estradiol-4-S-glutathione [cytosol]
   Genes: GSTP1

211. (No4)
   2.0276e-07 prot_Q99735 [extracellular] + pmet_HMR_2106 [cytosol] → 2-hydroxy-17beta-estradiol-4-S-glutathione [cytosol]
   Genes: MGST2

212. (No5)
   2.0276e-07 prot_O43708 [extracellular] + pmet_HMR_2106 [cytosol] → 2-hydroxy-17beta-estradiol-4-S-glutathione [cytosol]
   Genes: GSTZ1

213. (No6)
   2.0276e-07 prot_P0CG30 [extracellular] + pmet_HMR_2106 [cytosol] → 2-hydroxy-17beta-estradiol-4-S-glutathione [cytosol]
   Genes: GSTT2B

214. (No7)
   2.0276e-07 prot_P21266 [extracellular] + pmet_HMR_2106 [cytosol] → 2-hydroxy-17beta-estradiol-4-S-glutathione [cytosol]
   Genes: GSTM3

215. (No8)
   2.0276e-07 prot_O14880 [extracellular] + pmet_HMR_2106 [cytosol] → 2-hydroxy-17beta-estradiol-4-S-glutathione [cytosol]
   Genes: MGST3

216. (No9)
   2.0276e-07 prot_P78417 [extracellular] + pmet_HMR_2106 [cytosol] → 2-hydroxy-17beta-estradiol-4-S-glutathione [cytosol]
   Genes: GSTO1

217. (No10)
   2.0276e-07 prot_Q03013 [extracellular] + pmet_HMR_2106 [cytosol] → 2-hydroxy-17beta-estradiol-4-S-glutathione [cytosol]
   Genes: GSTM4

218. (No11)
   2.0276e-07 prot_O15217 [extracellular] + pmet_HMR_2106 [cytosol] → 2-hydroxy-17beta-estradiol-4-S-glutathione [cytosol]
   Genes: GSTA4

219. (No12)
   2.0276e-07 prot_Q9Y2Q3 [extracellular] + pmet_HMR_2106 [cytosol] → 2-hydroxy-17beta-estradiol-4-S-glutathione [cytosol]
   Genes: GSTK1

220. (No13)
   2.0276e-07 prot_P28161 [extracellular] + pmet_HMR_2106 [cytosol] → 2-hydroxy-17beta-estradiol-4-S-glutathione [cytosol]
   Genes: GSTM2

221. (reversible) (No2)
   2.8935e-08 prot_Q9H4Y5 [extracellular] + pmet_HMR_2095_REV [cytosol] → 17beta-estradiol-3,4-quinone [cytosol] + GSH [cytosol]
   Genes: GSTO2

222. (reversible) (No3)
   2.8935e-08 prot_P09211 [extracellular] + pmet_HMR_2095_REV [cytosol] → 17beta-estradiol-3,4-quinone [cytosol] + GSH [cytosol]
   Genes: GSTP1

223. (reversible) (No4)
   2.8935e-08 prot_Q99735 [extracellular] + pmet_HMR_2095_REV [cytosol] → 17beta-estradiol-3,4-quinone [cytosol] + GSH [cytosol]
   Genes: MGST2

224. (reversible) (No5)
   2.8935e-08 prot_O43708 [extracellular] + pmet_HMR_2095_REV [cytosol] → 17beta-estradiol-3,4-quinone [cytosol] + GSH [cytosol]
   Genes: GSTZ1

225. (reversible) (No6)
   2.8935e-08 prot_P0CG30 [extracellular] + pmet_HMR_2095_REV [cytosol] → 17beta-estradiol-3,4-quinone [cytosol] + GSH [cytosol]
   Genes: GSTT2B

226. (reversible) (No7)
   2.8935e-08 prot_P21266 [extracellular] + pmet_HMR_2095_REV [cytosol] → 17beta-estradiol-3,4-quinone [cytosol] + GSH [cytosol]
   Genes: GSTM3

227. (reversible) (No8)
   2.8935e-08 prot_O14880 [extracellular] + pmet_HMR_2095_REV [cytosol] → 17beta-estradiol-3,4-quinone [cytosol] + GSH [cytosol]
   Genes: MGST3

228. (reversible) (No9)
   2.8935e-08 prot_P78417 [extracellular] + pmet_HMR_2095_REV [cytosol] → 17beta-estradiol-3,4-quinone [cytosol] + GSH [cytosol]
   Genes: GSTO1

229. (reversible) (No10)
   2.8935e-08 prot_Q03013 [extracellular] + pmet_HMR_2095_REV [cytosol] → 17beta-estradiol-3,4-quinone [cytosol] + GSH [cytosol]
   Genes: GSTM4

230. (reversible) (No11)
   2.8935e-08 prot_O15217 [extracellular] + pmet_HMR_2095_REV [cytosol] → 17beta-estradiol-3,4-quinone [cytosol] + GSH [cytosol]
   Genes: GSTA4

231. (reversible) (No12)
   2.8935e-08 prot_Q9Y2Q3 [extracellular] + pmet_HMR_2095_REV [cytosol] → 17beta-estradiol-3,4-quinone [cytosol] + GSH [cytosol]
   Genes: GSTK1

232. (reversible) (No13)
   2.8935e-08 prot_P28161 [extracellular] + pmet_HMR_2095_REV [cytosol] → 17beta-estradiol-3,4-quinone [cytosol] + GSH [cytosol]
   Genes: GSTM2

233. (No2)
   2.0276e-07 prot_Q9H4Y5 [extracellular] + pmet_HMR_2095 [cytosol] → 4-hydroxy-17beta-estradiol-2-S-glutathione [cytosol]
   Genes: GSTO2

234. (No3)
   2.0276e-07 prot_P09211 [extracellular] + pmet_HMR_2095 [cytosol] → 4-hydroxy-17beta-estradiol-2-S-glutathione [cytosol]
   Genes: GSTP1

235. (No4)
   2.0276e-07 prot_Q99735 [extracellular] + pmet_HMR_2095 [cytosol] → 4-hydroxy-17beta-estradiol-2-S-glutathione [cytosol]
   Genes: MGST2

236. (No5)
   2.0276e-07 prot_O43708 [extracellular] + pmet_HMR_2095 [cytosol] → 4-hydroxy-17beta-estradiol-2-S-glutathione [cytosol]
   Genes: GSTZ1

237. (No6)
   2.0276e-07 prot_P0CG30 [extracellular] + pmet_HMR_2095 [cytosol] → 4-hydroxy-17beta-estradiol-2-S-glutathione [cytosol]
   Genes: GSTT2B

238. (No7)
   2.0276e-07 prot_P21266 [extracellular] + pmet_HMR_2095 [cytosol] → 4-hydroxy-17beta-estradiol-2-S-glutathione [cytosol]
   Genes: GSTM3

239. (No8)
   2.0276e-07 prot_O14880 [extracellular] + pmet_HMR_2095 [cytosol] → 4-hydroxy-17beta-estradiol-2-S-glutathione [cytosol]
   Genes: MGST3

240. (No9)
   2.0276e-07 prot_P78417 [extracellular] + pmet_HMR_2095 [cytosol] → 4-hydroxy-17beta-estradiol-2-S-glutathione [cytosol]
   Genes: GSTO1

241. (No10)
   2.0276e-07 prot_Q03013 [extracellular] + pmet_HMR_2095 [cytosol] → 4-hydroxy-17beta-estradiol-2-S-glutathione [cytosol]
   Genes: GSTM4

242. (No11)
   2.0276e-07 prot_O15217 [extracellular] + pmet_HMR_2095 [cytosol] → 4-hydroxy-17beta-estradiol-2-S-glutathione [cytosol]
   Genes: GSTA4

243. (No12)
   2.0276e-07 prot_Q9Y2Q3 [extracellular] + pmet_HMR_2095 [cytosol] → 4-hydroxy-17beta-estradiol-2-S-glutathione [cytosol]
   Genes: GSTK1

244. (No13)
   2.0276e-07 prot_P28161 [extracellular] + pmet_HMR_2095 [cytosol] → 4-hydroxy-17beta-estradiol-2-S-glutathione [cytosol]
   Genes: GSTM2

245. (No2)
   2.8935e-08 prot_Q9H4Y5 [extracellular] + pmet_HMR_2072 [cytosol] → estrone-2,3-quinone [cytosol] + GSH [cytosol]
   Genes: GSTO2

246. (No3)
   2.8935e-08 prot_P09211 [extracellular] + pmet_HMR_2072 [cytosol] → estrone-2,3-quinone [cytosol] + GSH [cytosol]
   Genes: GSTP1

247. (No4)
   2.8935e-08 prot_Q99735 [extracellular] + pmet_HMR_2072 [cytosol] → estrone-2,3-quinone [cytosol] + GSH [cytosol]
   Genes: MGST2

248. (No5)
   2.8935e-08 prot_O43708 [extracellular] + pmet_HMR_2072 [cytosol] → estrone-2,3-quinone [cytosol] + GSH [cytosol]
   Genes: GSTZ1

249. (No6)
   2.8935e-08 prot_P0CG30 [extracellular] + pmet_HMR_2072 [cytosol] → estrone-2,3-quinone [cytosol] + GSH [cytosol]
   Genes: GSTT2B

250. (No7)
   2.8935e-08 prot_P21266 [extracellular] + pmet_HMR_2072 [cytosol] → estrone-2,3-quinone [cytosol] + GSH [cytosol]
   Genes: GSTM3

251. (No8)
   2.8935e-08 prot_O14880 [extracellular] + pmet_HMR_2072 [cytosol] → estrone-2,3-quinone [cytosol] + GSH [cytosol]
   Genes: MGST3

252. (No9)
   2.8935e-08 prot_P78417 [extracellular] + pmet_HMR_2072 [cytosol] → estrone-2,3-quinone [cytosol] + GSH [cytosol]
   Genes: GSTO1

253. (No10)
   2.8935e-08 prot_Q03013 [extracellular] + pmet_HMR_2072 [cytosol] → estrone-2,3-quinone [cytosol] + GSH [cytosol]
   Genes: GSTM4

254. (No11)
   2.8935e-08 prot_O15217 [extracellular] + pmet_HMR_2072 [cytosol] → estrone-2,3-quinone [cytosol] + GSH [cytosol]
   Genes: GSTA4

255. (No12)
   2.8935e-08 prot_Q9Y2Q3 [extracellular] + pmet_HMR_2072 [cytosol] → estrone-2,3-quinone [cytosol] + GSH [cytosol]
   Genes: GSTK1

256. (No13)
   2.8935e-08 prot_P28161 [extracellular] + pmet_HMR_2072 [cytosol] → estrone-2,3-quinone [cytosol] + GSH [cytosol]
   Genes: GSTM2

257. (reversible) (No2)
   2.0276e-07 prot_Q9H4Y5 [extracellular] + pmet_HMR_2072_REV [cytosol] → 2-hydroxyestrone-4-S-glutathione [cytosol]
   Genes: GSTO2

258. (reversible) (No3)
   2.0276e-07 prot_P09211 [extracellular] + pmet_HMR_2072_REV [cytosol] → 2-hydroxyestrone-4-S-glutathione [cytosol]
   Genes: GSTP1

259. (reversible) (No4)
   2.0276e-07 prot_Q99735 [extracellular] + pmet_HMR_2072_REV [cytosol] → 2-hydroxyestrone-4-S-glutathione [cytosol]
   Genes: MGST2

260. (reversible) (No5)
   2.0276e-07 prot_O43708 [extracellular] + pmet_HMR_2072_REV [cytosol] → 2-hydroxyestrone-4-S-glutathione [cytosol]
   Genes: GSTZ1

261. (reversible) (No6)
   2.0276e-07 prot_P0CG30 [extracellular] + pmet_HMR_2072_REV [cytosol] → 2-hydroxyestrone-4-S-glutathione [cytosol]
   Genes: GSTT2B

262. (reversible) (No7)
   2.0276e-07 prot_P21266 [extracellular] + pmet_HMR_2072_REV [cytosol] → 2-hydroxyestrone-4-S-glutathione [cytosol]
   Genes: GSTM3

263. (reversible) (No8)
   2.0276e-07 prot_O14880 [extracellular] + pmet_HMR_2072_REV [cytosol] → 2-hydroxyestrone-4-S-glutathione [cytosol]
   Genes: MGST3

264. (reversible) (No9)
   2.0276e-07 prot_P78417 [extracellular] + pmet_HMR_2072_REV [cytosol] → 2-hydroxyestrone-4-S-glutathione [cytosol]
   Genes: GSTO1

265. (reversible) (No10)
   2.0276e-07 prot_Q03013 [extracellular] + pmet_HMR_2072_REV [cytosol] → 2-hydroxyestrone-4-S-glutathione [cytosol]
   Genes: GSTM4

266. (reversible) (No11)
   2.0276e-07 prot_O15217 [extracellular] + pmet_HMR_2072_REV [cytosol] → 2-hydroxyestrone-4-S-glutathione [cytosol]
   Genes: GSTA4

267. (reversible) (No12)
   2.0276e-07 prot_Q9Y2Q3 [extracellular] + pmet_HMR_2072_REV [cytosol] → 2-hydroxyestrone-4-S-glutathione [cytosol]
   Genes: GSTK1

268. (reversible) (No13)
   2.0276e-07 prot_P28161 [extracellular] + pmet_HMR_2072_REV [cytosol] → 2-hydroxyestrone-4-S-glutathione [cytosol]
   Genes: GSTM2

269. (No2)
   2.8935e-08 prot_Q9H4Y5 [extracellular] + pmet_HMR_2068 [cytosol] → estrone-2,3-quinone [cytosol] + GSH [cytosol]
   Genes: GSTO2

270. (No3)
   2.8935e-08 prot_P09211 [extracellular] + pmet_HMR_2068 [cytosol] → estrone-2,3-quinone [cytosol] + GSH [cytosol]
   Genes: GSTP1

271. (No4)
   2.8935e-08 prot_Q99735 [extracellular] + pmet_HMR_2068 [cytosol] → estrone-2,3-quinone [cytosol] + GSH [cytosol]
   Genes: MGST2

272. (No5)
   2.8935e-08 prot_O43708 [extracellular] + pmet_HMR_2068 [cytosol] → estrone-2,3-quinone [cytosol] + GSH [cytosol]
   Genes: GSTZ1

273. (No6)
   2.8935e-08 prot_P0CG30 [extracellular] + pmet_HMR_2068 [cytosol] → estrone-2,3-quinone [cytosol] + GSH [cytosol]
   Genes: GSTT2B

274. (No7)
   2.8935e-08 prot_P21266 [extracellular] + pmet_HMR_2068 [cytosol] → estrone-2,3-quinone [cytosol] + GSH [cytosol]
   Genes: GSTM3

275. (No8)
   2.8935e-08 prot_O14880 [extracellular] + pmet_HMR_2068 [cytosol] → estrone-2,3-quinone [cytosol] + GSH [cytosol]
   Genes: MGST3

276. (No9)
   2.8935e-08 prot_P78417 [extracellular] + pmet_HMR_2068 [cytosol] → estrone-2,3-quinone [cytosol] + GSH [cytosol]
   Genes: GSTO1

277. (No10)
   2.8935e-08 prot_Q03013 [extracellular] + pmet_HMR_2068 [cytosol] → estrone-2,3-quinone [cytosol] + GSH [cytosol]
   Genes: GSTM4

278. (No11)
   2.8935e-08 prot_O15217 [extracellular] + pmet_HMR_2068 [cytosol] → estrone-2,3-quinone [cytosol] + GSH [cytosol]
   Genes: GSTA4

279. (No12)
   2.8935e-08 prot_Q9Y2Q3 [extracellular] + pmet_HMR_2068 [cytosol] → estrone-2,3-quinone [cytosol] + GSH [cytosol]
   Genes: GSTK1

280. (No13)
   2.8935e-08 prot_P28161 [extracellular] + pmet_HMR_2068 [cytosol] → estrone-2,3-quinone [cytosol] + GSH [cytosol]
   Genes: GSTM2

281. (arm)
   2-hydroxyestrone-1-S-glutathione → pmet_HMR_2069  (mitochondria)
   Genes: MGST1 or GSTO2 or GSTP1 or MGST2 or GSTT2 or GSTZ1 or GSTT2B or GSTM3 or MGST3 or GSTO1 or GSTM4 or GSTA4 or GSTK1 or GSTM2

282. (No1)
   2.8935e-08 prot_P10620 [extracellular] + pmet_HMR_2069 [mitochondria] → estrone-2,3-quinone [mitochondria] + GSH [mitochondria]
   Genes: MGST1

283. (reversible) (arm)
   estrone-2,3-quinone + GSH → pmet_HMR_2069_REV  (mitochondria)
   Genes: MGST1 or GSTO2 or GSTP1 or MGST2 or GSTT2 or GSTZ1 or GSTT2B or GSTM3 or MGST3 or GSTO1 or GSTM4 or GSTA4 or GSTK1 or GSTM2

284. (reversible) (No1)
   2.0276e-07 prot_P10620 [extracellular] + pmet_HMR_2069_REV [mitochondria] → 2-hydroxyestrone-1-S-glutathione [mitochondria]
   Genes: MGST1

285. (reversible) (No2)
   2.0276e-07 prot_Q9H4Y5 [extracellular] + pmet_HMR_2069_REV [mitochondria] → 2-hydroxyestrone-1-S-glutathione [mitochondria]
   Genes: GSTO2

286. (reversible) (No3)
   2.0276e-07 prot_P09211 [extracellular] + pmet_HMR_2069_REV [mitochondria] → 2-hydroxyestrone-1-S-glutathione [mitochondria]
   Genes: GSTP1

287. (reversible) (No4)
   2.0276e-07 prot_Q99735 [extracellular] + pmet_HMR_2069_REV [mitochondria] → 2-hydroxyestrone-1-S-glutathione [mitochondria]
   Genes: MGST2

288. (reversible) (No5)
   2.0276e-07 prot_O43708 [extracellular] + pmet_HMR_2069_REV [mitochondria] → 2-hydroxyestrone-1-S-glutathione [mitochondria]
   Genes: GSTZ1

289. (reversible) (No6)
   2.0276e-07 prot_P0CG30 [extracellular] + pmet_HMR_2069_REV [mitochondria] → 2-hydroxyestrone-1-S-glutathione [mitochondria]
   Genes: GSTT2B

290. (reversible) (No7)
   2.0276e-07 prot_P21266 [extracellular] + pmet_HMR_2069_REV [mitochondria] → 2-hydroxyestrone-1-S-glutathione [mitochondria]
   Genes: GSTM3

291. (reversible) (No8)
   2.0276e-07 prot_O14880 [extracellular] + pmet_HMR_2069_REV [mitochondria] → 2-hydroxyestrone-1-S-glutathione [mitochondria]
   Genes: MGST3

292. (reversible) (No9)
   2.0276e-07 prot_P78417 [extracellular] + pmet_HMR_2069_REV [mitochondria] → 2-hydroxyestrone-1-S-glutathione [mitochondria]
   Genes: GSTO1

293. (reversible) (No10)
   2.0276e-07 prot_Q03013 [extracellular] + pmet_HMR_2069_REV [mitochondria] → 2-hydroxyestrone-1-S-glutathione [mitochondria]
   Genes: GSTM4

294. (reversible) (No11)
   2.0276e-07 prot_O15217 [extracellular] + pmet_HMR_2069_REV [mitochondria] → 2-hydroxyestrone-1-S-glutathione [mitochondria]
   Genes: GSTA4

295. (reversible) (No12)
   2.0276e-07 prot_Q9Y2Q3 [extracellular] + pmet_HMR_2069_REV [mitochondria] → 2-hydroxyestrone-1-S-glutathione [mitochondria]
   Genes: GSTK1

296. (reversible) (No13)
   2.0276e-07 prot_P28161 [extracellular] + pmet_HMR_2069_REV [mitochondria] → 2-hydroxyestrone-1-S-glutathione [mitochondria]
   Genes: GSTM2

297. (reversible) (arm)
   estrone-2,3-quinone + GSH → pmet_HMR_2073_REV  (mitochondria)
   Genes: MGST1 or GSTO2 or GSTP1 or MGST2 or GSTT2 or GSTZ1 or GSTT2B or GSTM3 or MGST3 or GSTO1 or GSTM4 or GSTA4 or GSTK1 or GSTM2

298. (reversible) (No1)
   2.0276e-07 prot_P10620 [extracellular] + pmet_HMR_2073_REV [mitochondria] → 2-hydroxyestrone-4-S-glutathione [mitochondria]
   Genes: MGST1

299. (arm)
   2-hydroxyestrone-4-S-glutathione → pmet_HMR_2073  (mitochondria)
   Genes: MGST1 or GSTO2 or GSTP1 or MGST2 or GSTT2 or GSTZ1 or GSTT2B or GSTM3 or MGST3 or GSTO1 or GSTM4 or GSTA4 or GSTK1 or GSTM2

300. (No1)
   2.8935e-08 prot_P10620 [extracellular] + pmet_HMR_2073 [mitochondria] → estrone-2,3-quinone [mitochondria] + GSH [mitochondria]
   Genes: MGST1

301. (arm)
   17beta-estradiol-3,4-quinone + GSH → pmet_HMR_2096  (mitochondria)
   Genes: MGST1 or GSTO2 or GSTP1 or MGST2 or GSTT2 or GSTZ1 or GSTT2B or GSTM3 or MGST3 or GSTO1 or GSTM4 or GSTA4 or GSTK1 or GSTM2

302. (No1)
   2.0276e-07 prot_P10620 [extracellular] + pmet_HMR_2096 [mitochondria] → 4-hydroxy-17beta-estradiol-2-S-glutathione [mitochondria]
   Genes: MGST1

303. (reversible) (arm)
   4-hydroxy-17beta-estradiol-2-S-glutathione → pmet_HMR_2096_REV  (mitochondria)
   Genes: MGST1 or GSTO2 or GSTP1 or MGST2 or GSTT2 or GSTZ1 or GSTT2B or GSTM3 or MGST3 or GSTO1 or GSTM4 or GSTA4 or GSTK1 or GSTM2

304. (reversible) (No1)
   2.8935e-08 prot_P10620 [extracellular] + pmet_HMR_2096_REV [mitochondria] → 17beta-estradiol-3,4-quinone [mitochondria] + GSH [mitochondria]
   Genes: MGST1

305. (arm)
   17beta-estradiol-2,3-quinone + GSH → pmet_HMR_2107  (mitochondria)
   Genes: MGST1 or GSTO2 or GSTP1 or MGST2 or GSTT2 or GSTZ1 or GSTT2B or GSTM3 or MGST3 or GSTO1 or GSTM4 or GSTA4 or GSTK1 or GSTM2

306. (No1)
   2.0276e-07 prot_P10620 [extracellular] + pmet_HMR_2107 [mitochondria] → 2-hydroxy-17beta-estradiol-4-S-glutathione [mitochondria]
   Genes: MGST1

307. (reversible) (arm)
   2-hydroxy-17beta-estradiol-4-S-glutathione → pmet_HMR_2107_REV  (mitochondria)
   Genes: MGST1 or GSTO2 or GSTP1 or MGST2 or GSTT2 or GSTZ1 or GSTT2B or GSTM3 or MGST3 or GSTO1 or GSTM4 or GSTA4 or GSTK1 or GSTM2

308. (reversible) (No1)
   2.8935e-08 prot_P10620 [extracellular] + pmet_HMR_2107_REV [mitochondria] → 17beta-estradiol-2,3-quinone [mitochondria] + GSH [mitochondria]
   Genes: MGST1

309. (arm)
   17beta-estradiol-2,3-quinone + GSH → pmet_HMR_2111  (mitochondria)
   Genes: MGST1 or GSTO2 or GSTP1 or MGST2 or GSTT2 or GSTZ1 or GSTT2B or GSTM3 or MGST3 or GSTO1 or GSTM4 or GSTA4 or GSTK1 or GSTM2

310. (No1)
   2.0276e-07 prot_P10620 [extracellular] + pmet_HMR_2111 [mitochondria] → 2-hydroxy-17beta-estradiol-1-S-glutathione [mitochondria]
   Genes: MGST1

311. (reversible) (arm)
   2-hydroxy-17beta-estradiol-1-S-glutathione → pmet_HMR_2111_REV  (mitochondria)
   Genes: MGST1 or GSTO2 or GSTP1 or MGST2 or GSTT2 or GSTZ1 or GSTT2B or GSTM3 or MGST3 or GSTO1 or GSTM4 or GSTA4 or GSTK1 or GSTM2

312. (reversible) (No1)
   2.8935e-08 prot_P10620 [extracellular] + pmet_HMR_2111_REV [mitochondria] → 17beta-estradiol-2,3-quinone [mitochondria] + GSH [mitochondria]
   Genes: MGST1

313. (reversible) (arm)
   estrone-3,4-quinone + GSH → pmet_HMR_2084_REV  (mitochondria)
   Genes: MGST1 or GSTO2 or GSTP1 or MGST2 or GSTT2 or GSTZ1 or GSTT2B or GSTM3 or MGST3 or GSTO1 or GSTM4 or GSTA4 or GSTK1 or GSTM2

314. (reversible) (No1)
   2.0276e-07 prot_P10620 [extracellular] + pmet_HMR_2084_REV [mitochondria] → 4-hydroxyestrone-2-S-glutathione [mitochondria]
   Genes: MGST1

315. (arm)
   4-hydroxyestrone-2-S-glutathione → pmet_HMR_2084  (mitochondria)
   Genes: MGST1 or GSTO2 or GSTP1 or MGST2 or GSTT2 or GSTZ1 or GSTT2B or GSTM3 or MGST3 or GSTO1 or GSTM4 or GSTA4 or GSTK1 or GSTM2

316. (No1)
   2.8935e-08 prot_P10620 [extracellular] + pmet_HMR_2084 [mitochondria] → estrone-3,4-quinone [mitochondria] + GSH [mitochondria]
   Genes: MGST1

317. (No2)
   2.8935e-08 prot_Q9H4Y5 [extracellular] + pmet_HMR_2084 [mitochondria] → estrone-3,4-quinone [mitochondria] + GSH [mitochondria]
   Genes: GSTO2

318. (No3)
   2.8935e-08 prot_P09211 [extracellular] + pmet_HMR_2084 [mitochondria] → estrone-3,4-quinone [mitochondria] + GSH [mitochondria]
   Genes: GSTP1

319. (No4)
   2.8935e-08 prot_Q99735 [extracellular] + pmet_HMR_2084 [mitochondria] → estrone-3,4-quinone [mitochondria] + GSH [mitochondria]
   Genes: MGST2

320. (No5)
   2.8935e-08 prot_O43708 [extracellular] + pmet_HMR_2084 [mitochondria] → estrone-3,4-quinone [mitochondria] + GSH [mitochondria]
   Genes: GSTZ1

321. (No6)
   2.8935e-08 prot_P0CG30 [extracellular] + pmet_HMR_2084 [mitochondria] → estrone-3,4-quinone [mitochondria] + GSH [mitochondria]
   Genes: GSTT2B

322. (No7)
   2.8935e-08 prot_P21266 [extracellular] + pmet_HMR_2084 [mitochondria] → estrone-3,4-quinone [mitochondria] + GSH [mitochondria]
   Genes: GSTM3

323. (No8)
   2.8935e-08 prot_O14880 [extracellular] + pmet_HMR_2084 [mitochondria] → estrone-3,4-quinone [mitochondria] + GSH [mitochondria]
   Genes: MGST3

324. (No9)
   2.8935e-08 prot_P78417 [extracellular] + pmet_HMR_2084 [mitochondria] → estrone-3,4-quinone [mitochondria] + GSH [mitochondria]
   Genes: GSTO1

325. (No10)
   2.8935e-08 prot_Q03013 [extracellular] + pmet_HMR_2084 [mitochondria] → estrone-3,4-quinone [mitochondria] + GSH [mitochondria]
   Genes: GSTM4

326. (No11)
   2.8935e-08 prot_O15217 [extracellular] + pmet_HMR_2084 [mitochondria] → estrone-3,4-quinone [mitochondria] + GSH [mitochondria]
   Genes: GSTA4

327. (No12)
   2.8935e-08 prot_Q9Y2Q3 [extracellular] + pmet_HMR_2084 [mitochondria] → estrone-3,4-quinone [mitochondria] + GSH [mitochondria]
   Genes: GSTK1

328. (No13)
   2.8935e-08 prot_P28161 [extracellular] + pmet_HMR_2084 [mitochondria] → estrone-3,4-quinone [mitochondria] + GSH [mitochondria]
   Genes: GSTM2

329. (reversible) (No2)
   2.0276e-07 prot_Q9H4Y5 [extracellular] + pmet_HMR_2084_REV [mitochondria] → 4-hydroxyestrone-2-S-glutathione [mitochondria]
   Genes: GSTO2

330. (reversible) (No3)
   2.0276e-07 prot_P09211 [extracellular] + pmet_HMR_2084_REV [mitochondria] → 4-hydroxyestrone-2-S-glutathione [mitochondria]
   Genes: GSTP1

331. (reversible) (No4)
   2.0276e-07 prot_Q99735 [extracellular] + pmet_HMR_2084_REV [mitochondria] → 4-hydroxyestrone-2-S-glutathione [mitochondria]
   Genes: MGST2

332. (reversible) (No5)
   2.0276e-07 prot_O43708 [extracellular] + pmet_HMR_2084_REV [mitochondria] → 4-hydroxyestrone-2-S-glutathione [mitochondria]
   Genes: GSTZ1

333. (reversible) (No6)
   2.0276e-07 prot_P0CG30 [extracellular] + pmet_HMR_2084_REV [mitochondria] → 4-hydroxyestrone-2-S-glutathione [mitochondria]
   Genes: GSTT2B

334. (reversible) (No7)
   2.0276e-07 prot_P21266 [extracellular] + pmet_HMR_2084_REV [mitochondria] → 4-hydroxyestrone-2-S-glutathione [mitochondria]
   Genes: GSTM3

335. (reversible) (No8)
   2.0276e-07 prot_O14880 [extracellular] + pmet_HMR_2084_REV [mitochondria] → 4-hydroxyestrone-2-S-glutathione [mitochondria]
   Genes: MGST3

336. (reversible) (No9)
   2.0276e-07 prot_P78417 [extracellular] + pmet_HMR_2084_REV [mitochondria] → 4-hydroxyestrone-2-S-glutathione [mitochondria]
   Genes: GSTO1

337. (reversible) (No10)
   2.0276e-07 prot_Q03013 [extracellular] + pmet_HMR_2084_REV [mitochondria] → 4-hydroxyestrone-2-S-glutathione [mitochondria]
   Genes: GSTM4

338. (reversible) (No11)
   2.0276e-07 prot_O15217 [extracellular] + pmet_HMR_2084_REV [mitochondria] → 4-hydroxyestrone-2-S-glutathione [mitochondria]
   Genes: GSTA4

339. (reversible) (No12)
   2.0276e-07 prot_Q9Y2Q3 [extracellular] + pmet_HMR_2084_REV [mitochondria] → 4-hydroxyestrone-2-S-glutathione [mitochondria]
   Genes: GSTK1

340. (reversible) (No13)
   2.0276e-07 prot_P28161 [extracellular] + pmet_HMR_2084_REV [mitochondria] → 4-hydroxyestrone-2-S-glutathione [mitochondria]
   Genes: GSTM2

341. (reversible) (No2)
   2.8935e-08 prot_Q9H4Y5 [extracellular] + pmet_HMR_2111_REV [mitochondria] → 17beta-estradiol-2,3-quinone [mitochondria] + GSH [mitochondria]
   Genes: GSTO2

342. (reversible) (No3)
   2.8935e-08 prot_P09211 [extracellular] + pmet_HMR_2111_REV [mitochondria] → 17beta-estradiol-2,3-quinone [mitochondria] + GSH [mitochondria]
   Genes: GSTP1

343. (reversible) (No4)
   2.8935e-08 prot_Q99735 [extracellular] + pmet_HMR_2111_REV [mitochondria] → 17beta-estradiol-2,3-quinone [mitochondria] + GSH [mitochondria]
   Genes: MGST2

344. (reversible) (No5)
   2.8935e-08 prot_O43708 [extracellular] + pmet_HMR_2111_REV [mitochondria] → 17beta-estradiol-2,3-quinone [mitochondria] + GSH [mitochondria]
   Genes: GSTZ1

345. (reversible) (No6)
   2.8935e-08 prot_P0CG30 [extracellular] + pmet_HMR_2111_REV [mitochondria] → 17beta-estradiol-2,3-quinone [mitochondria] + GSH [mitochondria]
   Genes: GSTT2B

346. (reversible) (No7)
   2.8935e-08 prot_P21266 [extracellular] + pmet_HMR_2111_REV [mitochondria] → 17beta-estradiol-2,3-quinone [mitochondria] + GSH [mitochondria]
   Genes: GSTM3

347. (reversible) (No8)
   2.8935e-08 prot_O14880 [extracellular] + pmet_HMR_2111_REV [mitochondria] → 17beta-estradiol-2,3-quinone [mitochondria] + GSH [mitochondria]
   Genes: MGST3

348. (reversible) (No9)
   2.8935e-08 prot_P78417 [extracellular] + pmet_HMR_2111_REV [mitochondria] → 17beta-estradiol-2,3-quinone [mitochondria] + GSH [mitochondria]
   Genes: GSTO1

349. (reversible) (No10)
   2.8935e-08 prot_Q03013 [extracellular] + pmet_HMR_2111_REV [mitochondria] → 17beta-estradiol-2,3-quinone [mitochondria] + GSH [mitochondria]
   Genes: GSTM4

350. (reversible) (No11)
   2.8935e-08 prot_O15217 [extracellular] + pmet_HMR_2111_REV [mitochondria] → 17beta-estradiol-2,3-quinone [mitochondria] + GSH [mitochondria]
   Genes: GSTA4

351. (reversible) (No12)
   2.8935e-08 prot_Q9Y2Q3 [extracellular] + pmet_HMR_2111_REV [mitochondria] → 17beta-estradiol-2,3-quinone [mitochondria] + GSH [mitochondria]
   Genes: GSTK1

352. (reversible) (No13)
   2.8935e-08 prot_P28161 [extracellular] + pmet_HMR_2111_REV [mitochondria] → 17beta-estradiol-2,3-quinone [mitochondria] + GSH [mitochondria]
   Genes: GSTM2

353. (No2)
   2.0276e-07 prot_Q9H4Y5 [extracellular] + pmet_HMR_2111 [mitochondria] → 2-hydroxy-17beta-estradiol-1-S-glutathione [mitochondria]
   Genes: GSTO2

354. (No3)
   2.0276e-07 prot_P09211 [extracellular] + pmet_HMR_2111 [mitochondria] → 2-hydroxy-17beta-estradiol-1-S-glutathione [mitochondria]
   Genes: GSTP1

355. (No4)
   2.0276e-07 prot_Q99735 [extracellular] + pmet_HMR_2111 [mitochondria] → 2-hydroxy-17beta-estradiol-1-S-glutathione [mitochondria]
   Genes: MGST2

356. (No5)
   2.0276e-07 prot_O43708 [extracellular] + pmet_HMR_2111 [mitochondria] → 2-hydroxy-17beta-estradiol-1-S-glutathione [mitochondria]
   Genes: GSTZ1

357. (No6)
   2.0276e-07 prot_P0CG30 [extracellular] + pmet_HMR_2111 [mitochondria] → 2-hydroxy-17beta-estradiol-1-S-glutathione [mitochondria]
   Genes: GSTT2B

358. (No7)
   2.0276e-07 prot_P21266 [extracellular] + pmet_HMR_2111 [mitochondria] → 2-hydroxy-17beta-estradiol-1-S-glutathione [mitochondria]
   Genes: GSTM3

359. (No8)
   2.0276e-07 prot_O14880 [extracellular] + pmet_HMR_2111 [mitochondria] → 2-hydroxy-17beta-estradiol-1-S-glutathione [mitochondria]
   Genes: MGST3

360. (No9)
   2.0276e-07 prot_P78417 [extracellular] + pmet_HMR_2111 [mitochondria] → 2-hydroxy-17beta-estradiol-1-S-glutathione [mitochondria]
   Genes: GSTO1

361. (No10)
   2.0276e-07 prot_Q03013 [extracellular] + pmet_HMR_2111 [mitochondria] → 2-hydroxy-17beta-estradiol-1-S-glutathione [mitochondria]
   Genes: GSTM4

362. (No11)
   2.0276e-07 prot_O15217 [extracellular] + pmet_HMR_2111 [mitochondria] → 2-hydroxy-17beta-estradiol-1-S-glutathione [mitochondria]
   Genes: GSTA4

363. (No12)
   2.0276e-07 prot_Q9Y2Q3 [extracellular] + pmet_HMR_2111 [mitochondria] → 2-hydroxy-17beta-estradiol-1-S-glutathione [mitochondria]
   Genes: GSTK1

364. (No13)
   2.0276e-07 prot_P28161 [extracellular] + pmet_HMR_2111 [mitochondria] → 2-hydroxy-17beta-estradiol-1-S-glutathione [mitochondria]
   Genes: GSTM2

365. (reversible) (No2)
   2.8935e-08 prot_Q9H4Y5 [extracellular] + pmet_HMR_2107_REV [mitochondria] → 17beta-estradiol-2,3-quinone [mitochondria] + GSH [mitochondria]
   Genes: GSTO2

366. (reversible) (No3)
   2.8935e-08 prot_P09211 [extracellular] + pmet_HMR_2107_REV [mitochondria] → 17beta-estradiol-2,3-quinone [mitochondria] + GSH [mitochondria]
   Genes: GSTP1

367. (reversible) (No4)
   2.8935e-08 prot_Q99735 [extracellular] + pmet_HMR_2107_REV [mitochondria] → 17beta-estradiol-2,3-quinone [mitochondria] + GSH [mitochondria]
   Genes: MGST2

368. (reversible) (No5)
   2.8935e-08 prot_O43708 [extracellular] + pmet_HMR_2107_REV [mitochondria] → 17beta-estradiol-2,3-quinone [mitochondria] + GSH [mitochondria]
   Genes: GSTZ1

369. (reversible) (No6)
   2.8935e-08 prot_P0CG30 [extracellular] + pmet_HMR_2107_REV [mitochondria] → 17beta-estradiol-2,3-quinone [mitochondria] + GSH [mitochondria]
   Genes: GSTT2B

370. (reversible) (No7)
   2.8935e-08 prot_P21266 [extracellular] + pmet_HMR_2107_REV [mitochondria] → 17beta-estradiol-2,3-quinone [mitochondria] + GSH [mitochondria]
   Genes: GSTM3

371. (reversible) (No8)
   2.8935e-08 prot_O14880 [extracellular] + pmet_HMR_2107_REV [mitochondria] → 17beta-estradiol-2,3-quinone [mitochondria] + GSH [mitochondria]
   Genes: MGST3

372. (reversible) (No9)
   2.8935e-08 prot_P78417 [extracellular] + pmet_HMR_2107_REV [mitochondria] → 17beta-estradiol-2,3-quinone [mitochondria] + GSH [mitochondria]
   Genes: GSTO1

373. (reversible) (No10)
   2.8935e-08 prot_Q03013 [extracellular] + pmet_HMR_2107_REV [mitochondria] → 17beta-estradiol-2,3-quinone [mitochondria] + GSH [mitochondria]
   Genes: GSTM4

374. (reversible) (No11)
   2.8935e-08 prot_O15217 [extracellular] + pmet_HMR_2107_REV [mitochondria] → 17beta-estradiol-2,3-quinone [mitochondria] + GSH [mitochondria]
   Genes: GSTA4

375. (reversible) (No12)
   2.8935e-08 prot_Q9Y2Q3 [extracellular] + pmet_HMR_2107_REV [mitochondria] → 17beta-estradiol-2,3-quinone [mitochondria] + GSH [mitochondria]
   Genes: GSTK1

376. (reversible) (No13)
   2.8935e-08 prot_P28161 [extracellular] + pmet_HMR_2107_REV [mitochondria] → 17beta-estradiol-2,3-quinone [mitochondria] + GSH [mitochondria]
   Genes: GSTM2

377. (No2)
   2.0276e-07 prot_Q9H4Y5 [extracellular] + pmet_HMR_2107 [mitochondria] → 2-hydroxy-17beta-estradiol-4-S-glutathione [mitochondria]
   Genes: GSTO2

378. (No3)
   2.0276e-07 prot_P09211 [extracellular] + pmet_HMR_2107 [mitochondria] → 2-hydroxy-17beta-estradiol-4-S-glutathione [mitochondria]
   Genes: GSTP1

379. (No4)
   2.0276e-07 prot_Q99735 [extracellular] + pmet_HMR_2107 [mitochondria] → 2-hydroxy-17beta-estradiol-4-S-glutathione [mitochondria]
   Genes: MGST2

380. (No5)
   2.0276e-07 prot_O43708 [extracellular] + pmet_HMR_2107 [mitochondria] → 2-hydroxy-17beta-estradiol-4-S-glutathione [mitochondria]
   Genes: GSTZ1

381. (No6)
   2.0276e-07 prot_P0CG30 [extracellular] + pmet_HMR_2107 [mitochondria] → 2-hydroxy-17beta-estradiol-4-S-glutathione [mitochondria]
   Genes: GSTT2B

382. (No7)
   2.0276e-07 prot_P21266 [extracellular] + pmet_HMR_2107 [mitochondria] → 2-hydroxy-17beta-estradiol-4-S-glutathione [mitochondria]
   Genes: GSTM3

383. (No8)
   2.0276e-07 prot_O14880 [extracellular] + pmet_HMR_2107 [mitochondria] → 2-hydroxy-17beta-estradiol-4-S-glutathione [mitochondria]
   Genes: MGST3

384. (No9)
   2.0276e-07 prot_P78417 [extracellular] + pmet_HMR_2107 [mitochondria] → 2-hydroxy-17beta-estradiol-4-S-glutathione [mitochondria]
   Genes: GSTO1

385. (No10)
   2.0276e-07 prot_Q03013 [extracellular] + pmet_HMR_2107 [mitochondria] → 2-hydroxy-17beta-estradiol-4-S-glutathione [mitochondria]
   Genes: GSTM4

386. (No11)
   2.0276e-07 prot_O15217 [extracellular] + pmet_HMR_2107 [mitochondria] → 2-hydroxy-17beta-estradiol-4-S-glutathione [mitochondria]
   Genes: GSTA4

387. (No12)
   2.0276e-07 prot_Q9Y2Q3 [extracellular] + pmet_HMR_2107 [mitochondria] → 2-hydroxy-17beta-estradiol-4-S-glutathione [mitochondria]
   Genes: GSTK1

388. (No13)
   2.0276e-07 prot_P28161 [extracellular] + pmet_HMR_2107 [mitochondria] → 2-hydroxy-17beta-estradiol-4-S-glutathione [mitochondria]
   Genes: GSTM2

389. (reversible) (No2)
   2.8935e-08 prot_Q9H4Y5 [extracellular] + pmet_HMR_2096_REV [mitochondria] → 17beta-estradiol-3,4-quinone [mitochondria] + GSH [mitochondria]
   Genes: GSTO2

390. (reversible) (No3)
   2.8935e-08 prot_P09211 [extracellular] + pmet_HMR_2096_REV [mitochondria] → 17beta-estradiol-3,4-quinone [mitochondria] + GSH [mitochondria]
   Genes: GSTP1

391. (reversible) (No4)
   2.8935e-08 prot_Q99735 [extracellular] + pmet_HMR_2096_REV [mitochondria] → 17beta-estradiol-3,4-quinone [mitochondria] + GSH [mitochondria]
   Genes: MGST2

392. (reversible) (No5)
   2.8935e-08 prot_O43708 [extracellular] + pmet_HMR_2096_REV [mitochondria] → 17beta-estradiol-3,4-quinone [mitochondria] + GSH [mitochondria]
   Genes: GSTZ1

393. (reversible) (No6)
   2.8935e-08 prot_P0CG30 [extracellular] + pmet_HMR_2096_REV [mitochondria] → 17beta-estradiol-3,4-quinone [mitochondria] + GSH [mitochondria]
   Genes: GSTT2B

394. (reversible) (No7)
   2.8935e-08 prot_P21266 [extracellular] + pmet_HMR_2096_REV [mitochondria] → 17beta-estradiol-3,4-quinone [mitochondria] + GSH [mitochondria]
   Genes: GSTM3

395. (reversible) (No8)
   2.8935e-08 prot_O14880 [extracellular] + pmet_HMR_2096_REV [mitochondria] → 17beta-estradiol-3,4-quinone [mitochondria] + GSH [mitochondria]
   Genes: MGST3

396. (reversible) (No9)
   2.8935e-08 prot_P78417 [extracellular] + pmet_HMR_2096_REV [mitochondria] → 17beta-estradiol-3,4-quinone [mitochondria] + GSH [mitochondria]
   Genes: GSTO1

397. (reversible) (No10)
   2.8935e-08 prot_Q03013 [extracellular] + pmet_HMR_2096_REV [mitochondria] → 17beta-estradiol-3,4-quinone [mitochondria] + GSH [mitochondria]
   Genes: GSTM4

398. (reversible) (No11)
   2.8935e-08 prot_O15217 [extracellular] + pmet_HMR_2096_REV [mitochondria] → 17beta-estradiol-3,4-quinone [mitochondria] + GSH [mitochondria]
   Genes: GSTA4

399. (reversible) (No12)
   2.8935e-08 prot_Q9Y2Q3 [extracellular] + pmet_HMR_2096_REV [mitochondria] → 17beta-estradiol-3,4-quinone [mitochondria] + GSH [mitochondria]
   Genes: GSTK1

400. (reversible) (No13)
   2.8935e-08 prot_P28161 [extracellular] + pmet_HMR_2096_REV [mitochondria] → 17beta-estradiol-3,4-quinone [mitochondria] + GSH [mitochondria]
   Genes: GSTM2

401. (No2)
   2.0276e-07 prot_Q9H4Y5 [extracellular] + pmet_HMR_2096 [mitochondria] → 4-hydroxy-17beta-estradiol-2-S-glutathione [mitochondria]
   Genes: GSTO2

402. (No3)
   2.0276e-07 prot_P09211 [extracellular] + pmet_HMR_2096 [mitochondria] → 4-hydroxy-17beta-estradiol-2-S-glutathione [mitochondria]
   Genes: GSTP1

403. (No4)
   2.0276e-07 prot_Q99735 [extracellular] + pmet_HMR_2096 [mitochondria] → 4-hydroxy-17beta-estradiol-2-S-glutathione [mitochondria]
   Genes: MGST2

404. (No5)
   2.0276e-07 prot_O43708 [extracellular] + pmet_HMR_2096 [mitochondria] → 4-hydroxy-17beta-estradiol-2-S-glutathione [mitochondria]
   Genes: GSTZ1

405. (No6)
   2.0276e-07 prot_P0CG30 [extracellular] + pmet_HMR_2096 [mitochondria] → 4-hydroxy-17beta-estradiol-2-S-glutathione [mitochondria]
   Genes: GSTT2B

406. (No7)
   2.0276e-07 prot_P21266 [extracellular] + pmet_HMR_2096 [mitochondria] → 4-hydroxy-17beta-estradiol-2-S-glutathione [mitochondria]
   Genes: GSTM3

407. (No8)
   2.0276e-07 prot_O14880 [extracellular] + pmet_HMR_2096 [mitochondria] → 4-hydroxy-17beta-estradiol-2-S-glutathione [mitochondria]
   Genes: MGST3

408. (No9)
   2.0276e-07 prot_P78417 [extracellular] + pmet_HMR_2096 [mitochondria] → 4-hydroxy-17beta-estradiol-2-S-glutathione [mitochondria]
   Genes: GSTO1

409. (No10)
   2.0276e-07 prot_Q03013 [extracellular] + pmet_HMR_2096 [mitochondria] → 4-hydroxy-17beta-estradiol-2-S-glutathione [mitochondria]
   Genes: GSTM4

410. (No11)
   2.0276e-07 prot_O15217 [extracellular] + pmet_HMR_2096 [mitochondria] → 4-hydroxy-17beta-estradiol-2-S-glutathione [mitochondria]
   Genes: GSTA4

411. (No12)
   2.0276e-07 prot_Q9Y2Q3 [extracellular] + pmet_HMR_2096 [mitochondria] → 4-hydroxy-17beta-estradiol-2-S-glutathione [mitochondria]
   Genes: GSTK1

412. (No13)
   2.0276e-07 prot_P28161 [extracellular] + pmet_HMR_2096 [mitochondria] → 4-hydroxy-17beta-estradiol-2-S-glutathione [mitochondria]
   Genes: GSTM2

Subsystem: Estrogen metabolism